Transport in an organism or community that the file does not name (part 57 of 103)
Subsystem of pcSecKmarx (edkerk/pcSecYeastSpecies), a genome-scale metabolic model of an organism or community that the file does not name. It holds 21455 reactions and 269 genes.
The model file names no subsystems; reactions are grouped by the subsystem or pathway that their identifiers have in BiGG, VMH, KEGG or MetaCyc, so a group may be only a fragment of its pathway.

reaction | equation | compartment | EC | gene rule | PMID
r_1235_2_complex_formation | KLMA_40244_folding [cell envelope] → r 1235 2 complex [cytoplasm] | several | - | - | -
r_1237_2_complex_formation | KLMA_40244_folding [cell envelope] → r 1237 2 complex [cytoplasm] | several | - | - | -
r_1238_3_complex_formation | KLMA_40244_folding [cell envelope] → r 1238 3 complex [cytoplasm] | several | - | - | -
r_1239_2_complex_formation | KLMA_40244_folding [cell envelope] → r 1239 2 complex [cytoplasm] | several | - | - | -
r_1243_5_complex_formation | KLMA_40244_folding [cell envelope] → r 1243 5 complex [cytoplasm] | several | - | - | -
r_1244_3_complex_formation | KLMA_40244_folding [cell envelope] → r 1244 3 complex [cytoplasm] | several | - | - | -
r_1245_2_complex_formation | KLMA_40244_folding [cell envelope] → r 1245 2 complex [cytoplasm] | several | - | - | -
r_1246_3_complex_formation | KLMA_40244_folding [cell envelope] → r 1246 3 complex [cytoplasm] | several | - | - | -
r_1247_2_complex_formation | KLMA_40244_folding [cell envelope] → r 1247 2 complex [cytoplasm] | several | - | - | -
r_1248_6_complex_formation | KLMA_40244_folding [cell envelope] → r 1248 6 complex [cytoplasm] | several | - | - | -
r_1249_2_complex_formation | KLMA_40244_folding [cell envelope] → r 1249 2 complex [cytoplasm] | several | - | - | -
r_1250_3_complex_formation | KLMA_40244_folding [cell envelope] → r 1250 3 complex [cytoplasm] | several | - | - | -
r_1251_2_complex_formation | KLMA_40244_folding [cell envelope] → r 1251 2 complex [cytoplasm] | several | - | - | -
r_1252_3_complex_formation | KLMA_40244_folding [cell envelope] → r 1252 3 complex [cytoplasm] | several | - | - | -
r_1253_2_complex_formation | KLMA_40244_folding [cell envelope] → r 1253 2 complex [cytoplasm] | several | - | - | -
r_1254_3_complex_formation | KLMA_40244_folding [cell envelope] → r 1254 3 complex [cytoplasm] | several | - | - | -
r_1255_2_complex_formation | KLMA_40244_folding [cell envelope] → r 1255 2 complex [cytoplasm] | several | - | - | -
r_1256_6_complex_formation | KLMA_40244_folding [cell envelope] → r 1256 6 complex [cytoplasm] | several | - | - | -
r_1257_2_complex_formation | KLMA_40244_folding [cell envelope] → r 1257 2 complex [cytoplasm] | several | - | - | -
r_1258_3_complex_formation | KLMA_40244_folding [cell envelope] → r 1258 3 complex [cytoplasm] | several | - | - | -
r_1259_2_complex_formation | KLMA_40244_folding [cell envelope] → r 1259 2 complex [cytoplasm] | several | - | - | -
r_1260_6_complex_formation | KLMA_40244_folding [cell envelope] → r 1260 6 complex [cytoplasm] | several | - | - | -
r_1261_2_complex_formation | KLMA_40244_folding [cell envelope] → r 1261 2 complex [cytoplasm] | several | - | - | -
r_1262_3_complex_formation | KLMA_40244_folding [cell envelope] → r 1262 3 complex [cytoplasm] | several | - | - | -
r_1263_2_complex_formation | KLMA_40244_folding [cell envelope] → r 1263 2 complex [cytoplasm] | several | - | - | -
r_1264_3_complex_formation | KLMA_40244_folding [cell envelope] → r 1264 3 complex [cytoplasm] | several | - | - | -
r_1265_2_complex_formation | KLMA_40244_folding [cell envelope] → r 1265 2 complex [cytoplasm] | several | - | - | -
r_1266_3_complex_formation | KLMA_40244_folding [cell envelope] → r 1266 3 complex [cytoplasm] | several | - | - | -
r_1267_2_complex_formation | KLMA_40244_folding [cell envelope] → r 1267 2 complex [cytoplasm] | several | - | - | -
r_1268_3_complex_formation | KLMA_40244_folding [cell envelope] → r 1268 3 complex [cytoplasm] | several | - | - | -
r_1269_2_complex_formation | KLMA_40244_folding [cell envelope] → r 1269 2 complex [cytoplasm] | several | - | - | -
r_1270_3_complex_formation | KLMA_40244_folding [cell envelope] → r 1270 3 complex [cytoplasm] | several | - | - | -
r_1271_2_complex_formation | KLMA_40244_folding [cell envelope] → r 1271 2 complex [cytoplasm] | several | - | - | -
r_1272_3_complex_formation | KLMA_40244_folding [cell envelope] → r 1272 3 complex [cytoplasm] | several | - | - | -
r_1273_2_complex_formation | KLMA_40244_folding [cell envelope] → r 1273 2 complex [cytoplasm] | several | - | - | -
r_1274_3_complex_formation | KLMA_40244_folding [cell envelope] → r 1274 3 complex [cytoplasm] | several | - | - | -
r_1275_2_complex_formation | KLMA_40244_folding [cell envelope] → r 1275 2 complex [cytoplasm] | several | - | - | -
r_1282_3_complex_formation | KLMA_40244_folding [cell envelope] → r 1282 3 complex [cytoplasm] | several | - | - | -
r_1283_2_complex_formation | KLMA_40244_folding [cell envelope] → r 1283 2 complex [cytoplasm] | several | - | - | -
r_1284_3_complex_formation | KLMA_40244_folding [cell envelope] → r 1284 3 complex [cytoplasm] | several | - | - | -
r_1285_2_complex_formation | KLMA_40244_folding [cell envelope] → r 1285 2 complex [cytoplasm] | several | - | - | -
r_1293_2_complex_formation | KLMA_40244_folding [cell envelope] → r 1293 2 complex [cytoplasm] | several | - | - | -
r_1294_3_complex_formation | KLMA_40244_folding [cell envelope] → r 1294 3 complex [cytoplasm] | several | - | - | -
r_1295_2_complex_formation | KLMA_40244_folding [cell envelope] → r 1295 2 complex [cytoplasm] | several | - | - | -
r_1297_5_complex_formation | KLMA_40244_folding [cell envelope] → r 1297 5 complex [cytoplasm] | several | - | - | -
KLMA_40245_Post_translation_PSTA_sec_BIP_NEFS_complex | 38 ATP [cytoplasm] + 38 H2O [cytoplasm] + KLMA 40245 translocate 3 [cytoplasm] → 38 H+ [cytoplasm] + 38 ADP [cytoplasm] + 38 phosphate [cytoplasm] + KLMA_40245 [endoplasmic reticulum] | several | - | - | -
KLMA_40245_Survaliancecplx formation of misfoled protein_Yos9p_Hrd1p_Hrd3p | 8 Ubiquitin for Transfer [cytoplasm] + KLMA_40245_misf_G5 [endoplasmic reticulum] → 8 Ubiquitin [cytoplasm] + KLMA 40245 misf G6 [cytoplasm] | several | - | - | -
KLMA 40245 mature LDSV Arf1p Sec3p Sec5p Sec6p Sec8p Sec10p Sec15p Exo70p Exo84p Sec4p Chc1p Clc1p | H2O [cytoplasm] + GTP [cytoplasm] + KLMA 40245 mature[Golgi] [Golgi] → H+ [cytoplasm] + phosphate [cytoplasm] + GDP [cytoplasm] + KLMA_40245_folding [cell envelope] | several | - | - | -
r_1220_4_complex_formation | KLMA_40245_folding [cell envelope] → r 1220 4 complex [cytoplasm] | several | - | - | -
r_1221_3_complex_formation | KLMA_40245_folding [cell envelope] → r 1221 3 complex [cytoplasm] | several | - | - | -
r_1224_3_complex_formation | KLMA_40245_folding [cell envelope] → r 1224 3 complex [cytoplasm] | several | - | - | -
r_1226_3_complex_formation | KLMA_40245_folding [cell envelope] → r 1226 3 complex [cytoplasm] | several | - | - | -
r_1233_3_complex_formation | KLMA_40245_folding [cell envelope] → r 1233 3 complex [cytoplasm] | several | - | - | -
r_1235_3_complex_formation | KLMA_40245_folding [cell envelope] → r 1235 3 complex [cytoplasm] | several | - | - | -
r_1237_3_complex_formation | KLMA_40245_folding [cell envelope] → r 1237 3 complex [cytoplasm] | several | - | - | -
r_1238_4_complex_formation | KLMA_40245_folding [cell envelope] → r 1238 4 complex [cytoplasm] | several | - | - | -
r_1239_3_complex_formation | KLMA_40245_folding [cell envelope] → r 1239 3 complex [cytoplasm] | several | - | - | -
r_1243_6_complex_formation | KLMA_40245_folding [cell envelope] → r 1243 6 complex [cytoplasm] | several | - | - | -
r_1244_4_complex_formation | KLMA_40245_folding [cell envelope] → r 1244 4 complex [cytoplasm] | several | - | - | -
r_1245_3_complex_formation | KLMA_40245_folding [cell envelope] → r 1245 3 complex [cytoplasm] | several | - | - | -
r_1246_4_complex_formation | KLMA_40245_folding [cell envelope] → r 1246 4 complex [cytoplasm] | several | - | - | -
r_1247_3_complex_formation | KLMA_40245_folding [cell envelope] → r 1247 3 complex [cytoplasm] | several | - | - | -
r_1248_7_complex_formation | KLMA_40245_folding [cell envelope] → r 1248 7 complex [cytoplasm] | several | - | - | -
r_1249_3_complex_formation | KLMA_40245_folding [cell envelope] → r 1249 3 complex [cytoplasm] | several | - | - | -
r_1250_4_complex_formation | KLMA_40245_folding [cell envelope] → r 1250 4 complex [cytoplasm] | several | - | - | -
r_1251_3_complex_formation | KLMA_40245_folding [cell envelope] → r 1251 3 complex [cytoplasm] | several | - | - | -
r_1252_4_complex_formation | KLMA_40245_folding [cell envelope] → r 1252 4 complex [cytoplasm] | several | - | - | -
r_1253_3_complex_formation | KLMA_40245_folding [cell envelope] → r 1253 3 complex [cytoplasm] | several | - | - | -
r_1254_4_complex_formation | KLMA_40245_folding [cell envelope] → r 1254 4 complex [cytoplasm] | several | - | - | -
r_1255_3_complex_formation | KLMA_40245_folding [cell envelope] → r 1255 3 complex [cytoplasm] | several | - | - | -
r_1256_7_complex_formation | KLMA_40245_folding [cell envelope] → r 1256 7 complex [cytoplasm] | several | - | - | -
r_1257_3_complex_formation | KLMA_40245_folding [cell envelope] → r 1257 3 complex [cytoplasm] | several | - | - | -
r_1258_4_complex_formation | KLMA_40245_folding [cell envelope] → r 1258 4 complex [cytoplasm] | several | - | - | -
r_1259_3_complex_formation | KLMA_40245_folding [cell envelope] → r 1259 3 complex [cytoplasm] | several | - | - | -
r_1260_7_complex_formation | KLMA_40245_folding [cell envelope] → r 1260 7 complex [cytoplasm] | several | - | - | -
r_1261_3_complex_formation | KLMA_40245_folding [cell envelope] → r 1261 3 complex [cytoplasm] | several | - | - | -
r_1262_4_complex_formation | KLMA_40245_folding [cell envelope] → r 1262 4 complex [cytoplasm] | several | - | - | -
r_1263_3_complex_formation | KLMA_40245_folding [cell envelope] → r 1263 3 complex [cytoplasm] | several | - | - | -
r_1264_4_complex_formation | KLMA_40245_folding [cell envelope] → r 1264 4 complex [cytoplasm] | several | - | - | -
r_1265_3_complex_formation | KLMA_40245_folding [cell envelope] → r 1265 3 complex [cytoplasm] | several | - | - | -
r_1266_4_complex_formation | KLMA_40245_folding [cell envelope] → r 1266 4 complex [cytoplasm] | several | - | - | -
r_1267_3_complex_formation | KLMA_40245_folding [cell envelope] → r 1267 3 complex [cytoplasm] | several | - | - | -
r_1268_4_complex_formation | KLMA_40245_folding [cell envelope] → r 1268 4 complex [cytoplasm] | several | - | - | -
r_1269_3_complex_formation | KLMA_40245_folding [cell envelope] → r 1269 3 complex [cytoplasm] | several | - | - | -
r_1270_4_complex_formation | KLMA_40245_folding [cell envelope] → r 1270 4 complex [cytoplasm] | several | - | - | -
r_1271_3_complex_formation | KLMA_40245_folding [cell envelope] → r 1271 3 complex [cytoplasm] | several | - | - | -
r_1272_4_complex_formation | KLMA_40245_folding [cell envelope] → r 1272 4 complex [cytoplasm] | several | - | - | -
r_1273_3_complex_formation | KLMA_40245_folding [cell envelope] → r 1273 3 complex [cytoplasm] | several | - | - | -
r_1274_4_complex_formation | KLMA_40245_folding [cell envelope] → r 1274 4 complex [cytoplasm] | several | - | - | -
r_1275_3_complex_formation | KLMA_40245_folding [cell envelope] → r 1275 3 complex [cytoplasm] | several | - | - | -
r_1282_4_complex_formation | KLMA_40245_folding [cell envelope] → r 1282 4 complex [cytoplasm] | several | - | - | -
r_1283_3_complex_formation | KLMA_40245_folding [cell envelope] → r 1283 3 complex [cytoplasm] | several | - | - | -
r_1284_4_complex_formation | KLMA_40245_folding [cell envelope] → r 1284 4 complex [cytoplasm] | several | - | - | -
r_1285_3_complex_formation | KLMA_40245_folding [cell envelope] → r 1285 3 complex [cytoplasm] | several | - | - | -
r_1293_3_complex_formation | KLMA_40245_folding [cell envelope] → r 1293 3 complex [cytoplasm] | several | - | - | -
r_1294_4_complex_formation | KLMA_40245_folding [cell envelope] → r 1294 4 complex [cytoplasm] | several | - | - | -
r_1295_3_complex_formation | KLMA_40245_folding [cell envelope] → r 1295 3 complex [cytoplasm] | several | - | - | -
r_1297_6_complex_formation | KLMA_40245_folding [cell envelope] → r 1297 6 complex [cytoplasm] | several | - | - | -
KLMA_40257 Signal peptidase | H2O [cytoplasm] + KLMA 40257 translocate 3 [cytoplasm] → KLMA_40257 [endoplasmic reticulum] + KLMA_40257_sp [endoplasmic reticulum] | several | - | - | -
KLMA_40257_ERNG_NG_OSTC_complex ER N-glycosylation | 2 Glucose(3)Mannose(9)GlucoseNAc(2)-PP-dolichol [endoplasmic reticulum] + KLMA_40257 [endoplasmic reticulum] → 2 dolichyl phosphate[endoplasmic reticulum] + KLMA_40257_G3M9 [endoplasmic reticulum] | several | - | - | -
KLMA_40257_export sp to cytosol | KLMA_40257_sp [endoplasmic reticulum] → KLMA 40257 sp [cytoplasm] | several | - | - | -
KLMA 40257 M9 ERADM sec Sbh1p Sss1p Ssh1p Cdc48p Ubx2p Ufd1p Npl4p complex | 8 Ubiquitin for Transfer [cytoplasm] + KLMA_40257_M9_misf_G5 [endoplasmic reticulum] → 8 Ubiquitin [cytoplasm] + KLMA 40257 M9 misf G6 [cytoplasm] | several | - | - | -
KLMA 40257 M9 ERAD sec Dsk2p Rad23p Png1p Uba1p complex | KLMA 40257 M9 misf G6 [cytoplasm] → 4 N-acetyl-alpha-D-glucosamine 1-phosphate [cytoplasm] + 14 D-mannose [endoplasmic reticulum] + KLMA 40257 misfolding [cytoplasm] | several | - | - | -
KLMA 40257 M8 GNG G4 mature GLER COPI formation Arf1p Gea1p Gea2p Rer1p Erd2p Cop1p Sec26p Sec27p Sec21p Ret2p Sec28p Ret3p | 2 H2O [cytoplasm] + 2 GTP [cytoplasm] + KLMA 40257 M8 GNG G4 mature[Golgi] [Golgi] → 2 H+ [cytoplasm] + 2 phosphate [cytoplasm] + 2 GDP [cytoplasm] + KLMA 40257 M8 GNG G4 mature COPI G1 [cytoplasm] | several | - | - | -
KLMA 40257 M8 GNG G4 mature GLER COPI uncoating and fission Rer1p Ret2p Cop1p Sec27p Sec21p Bet1p | KLMA 40257 M8 GNG G4 mature COPI G1 [cytoplasm] → KLMA_40257_mature [endoplasmic reticulum] | several | - | - | -
KLMA_40257_M8_GNG_G4_mature_GLER3_final demand | KLMA_40257_mature [endoplasmic reticulum] → KLMA_40257_folding [endoplasmic reticulum membrane] | several | - | - | -
r_0908_4_fwd_complex_formation | KLMA_40257_folding [endoplasmic reticulum membrane] → r 0908 4 fwd complex [cytoplasm] | several | - | - | -
r_0908_4_rvs_complex_formation | KLMA_40257_folding [endoplasmic reticulum membrane] → r 0908 4 rvs complex [cytoplasm] | several | - | - | -
Importing KLMA_40259 into m | KLMA 40259 peptide [cytoplasm] → KLMA 40259 peptide [mitochondrion] | several | - | - | -
export KLMA_40259 subunit from m | KLMA 40259 subunit [mitochondrion] → KLMA 40259 subunit [cytoplasm] | several | - | - | -
KLMA_40266_Post_translation_PSTA_sec_BIP_NEFS_complex | 20 ATP [cytoplasm] + 20 H2O [cytoplasm] + KLMA 40266 translocate 3 [cytoplasm] → 20 H+ [cytoplasm] + 20 ADP [cytoplasm] + 20 phosphate [cytoplasm] + KLMA_40266 [endoplasmic reticulum] | several | - | - | -
KLMA_40266_Survaliancecplx formation of misfoled protein_Yos9p_Hrd1p_Hrd3p | 8 Ubiquitin for Transfer [cytoplasm] + KLMA_40266_misf_G5 [endoplasmic reticulum] → 8 Ubiquitin [cytoplasm] + KLMA 40266 misf G6 [cytoplasm] | several | - | - | -
KLMA 40266 mature GLER COPI formation Arf1p Gea1p Gea2p Rer1p Erd2p Cop1p Sec26p Sec27p Sec21p Ret2p Sec28p Ret3p | 2 H2O [cytoplasm] + 2 GTP [cytoplasm] + KLMA 40266 mature[Golgi] [Golgi] → 2 H+ [cytoplasm] + 2 phosphate [cytoplasm] + 2 GDP [cytoplasm] + KLMA 40266 mature COPI G1 [cytoplasm] | several | - | - | -
KLMA 40266 mature GLER COPI uncoating and fission Rer1p Ret2p Cop1p Sec27p Sec21p Bet1p | KLMA 40266 mature COPI G1 [cytoplasm] → KLMA_40266_mature [endoplasmic reticulum] | several | - | - | -
KLMA_40267 Signal peptidase | H2O [cytoplasm] + KLMA 40267 translocate 3 [cytoplasm] → KLMA_40267 [endoplasmic reticulum] + KLMA_40267_sp [endoplasmic reticulum] | several | - | - | -
KLMA_40267_OG_EROG_Pmt2p_Pmt5p_Pmt1p_Pmt6p_Pmt4p_Pmt3p_complex ER O-glycosylation | dolichyl D-mannosyl phosphate [endoplasmic reticulum] + KLMA_40267 [endoplasmic reticulum] → dolichyl phosphate[endoplasmic reticulum] + KLMA_40267_OG_M1 [endoplasmic reticulum] | several | - | - | -
KLMA_40267_OG_M1_ERNG_NG_OSTC_complex ER N-glycosylation | 2 Glucose(3)Mannose(9)GlucoseNAc(2)-PP-dolichol [endoplasmic reticulum] + KLMA_40267_OG_M1 [endoplasmic reticulum] → 2 dolichyl phosphate[endoplasmic reticulum] + KLMA_40267_OG_M1_G3M9 [endoplasmic reticulum] | several | - | - | -
KLMA_40267_export sp to cytosol | KLMA_40267_sp [endoplasmic reticulum] → KLMA 40267 sp [cytoplasm] | several | - | - | -
KLMA_40267_OG_M1_M9_Survaliancecplx formation of misfoled protein_Yos9p_Hrd1p_Hrd3p | 8 Ubiquitin for Transfer [cytoplasm] + KLMA_40267_OG_M1_M9_misf_G5 [endoplasmic reticulum] → 8 Ubiquitin [cytoplasm] + KLMA 40267 OG M1 M9 misf G6 [cytoplasm] | several | - | - | -
KLMA 40267 OG M1 M9 ERAD sec Dsk2p Rad23p Png1p Uba1p complex | KLMA 40267 OG M1 M9 misf G6 [cytoplasm] → 4 N-acetyl-alpha-D-glucosamine 1-phosphate [cytoplasm] + 15 D-mannose [endoplasmic reticulum] + KLMA 40267 misfolding [cytoplasm] | several | - | - | -
KLMA_40309 Signal peptidase | H2O [cytoplasm] + KLMA 40309 translocate 3 [cytoplasm] → KLMA_40309 [endoplasmic reticulum] + KLMA_40309_sp [endoplasmic reticulum] | several | - | - | -
KLMA_40309_export sp to cytosol | KLMA_40309_sp [endoplasmic reticulum] → KLMA 40309 sp [cytoplasm] | several | - | - | -
KLMA_40309_ERADM_sec_Sbh1p_Sss1p_Ssh1p_Cdc48p_Ubx2p_Ufd1p_Npl4p_complex | 8 Ubiquitin for Transfer [cytoplasm] + KLMA_40309_misf_G5 [endoplasmic reticulum] → 8 Ubiquitin [cytoplasm] + KLMA 40309 misf G6 [cytoplasm] | several | - | - | -
KLMA 40309 mature GLER COPI formation Arf1p Gea1p Gea2p Rer1p Erd2p Cop1p Sec26p Sec27p Sec21p Ret2p Sec28p Ret3p | 2 H2O [cytoplasm] + 2 GTP [cytoplasm] + KLMA 40309 mature[Golgi] [Golgi] → 2 H+ [cytoplasm] + 2 phosphate [cytoplasm] + 2 GDP [cytoplasm] + KLMA 40309 mature COPI G1 [cytoplasm] | several | - | - | -
KLMA 40309 mature GLER COPI uncoating and fission Rer1p Ret2p Cop1p Sec27p Sec21p Bet1p | KLMA 40309 mature COPI G1 [cytoplasm] → KLMA_40309_mature [endoplasmic reticulum] | several | - | - | -
KLMA_40309_mature_GLER3_final demand | KLMA_40309_mature [endoplasmic reticulum] → KLMA_40309_folding [endoplasmic reticulum membrane] | several | - | - | -
r_1223_19_complex_formation | KLMA_40309_folding [endoplasmic reticulum membrane] → r 1223 19 complex [cytoplasm] | several | - | - | -
r_1225_19_complex_formation | KLMA_40309_folding [endoplasmic reticulum membrane] → r 1225 19 complex [cytoplasm] | several | - | - | -
r_1227_18_complex_formation | KLMA_40309_folding [endoplasmic reticulum membrane] → r 1227 18 complex [cytoplasm] | several | - | - | -
r_1229_18_complex_formation | KLMA_40309_folding [endoplasmic reticulum membrane] → r 1229 18 complex [cytoplasm] | several | - | - | -
r_1231_18_complex_formation | KLMA_40309_folding [endoplasmic reticulum membrane] → r 1231 18 complex [cytoplasm] | several | - | - | -
r_1280_18_complex_formation | KLMA_40309_folding [endoplasmic reticulum membrane] → r 1280 18 complex [cytoplasm] | several | - | - | -
r_1287_18_complex_formation | KLMA_40309_folding [endoplasmic reticulum membrane] → r 1287 18 complex [cytoplasm] | several | - | - | -
r_1290_18_complex_formation | KLMA_40309_folding [endoplasmic reticulum membrane] → r 1290 18 complex [cytoplasm] | several | - | - | -
r_1300_17_complex_formation | KLMA_40309_folding [endoplasmic reticulum membrane] → r 1300 17 complex [cytoplasm] | several | - | - | -
r_1302_18_complex_formation | KLMA_40309_folding [endoplasmic reticulum membrane] → r 1302 18 complex [cytoplasm] | several | - | - | -
KLMA_40337 Signal peptidase | H2O [cytoplasm] + KLMA 40337 translocate 3 [cytoplasm] → KLMA_40337 [endoplasmic reticulum] + KLMA_40337_sp [endoplasmic reticulum] | several | - | - | -
KLMA_40337_OG_EROG_Pmt2p_Pmt5p_Pmt1p_Pmt6p_Pmt4p_Pmt3p_complex ER O-glycosylation | dolichyl D-mannosyl phosphate [endoplasmic reticulum] + KLMA_40337 [endoplasmic reticulum] → dolichyl phosphate[endoplasmic reticulum] + KLMA_40337_OG_M1 [endoplasmic reticulum] | several | - | - | -
KLMA_40337_OG_M1_ERNG_NG_OSTC_complex ER N-glycosylation | 2 Glucose(3)Mannose(9)GlucoseNAc(2)-PP-dolichol [endoplasmic reticulum] + KLMA_40337_OG_M1 [endoplasmic reticulum] → 2 dolichyl phosphate[endoplasmic reticulum] + KLMA_40337_OG_M1_G3M9 [endoplasmic reticulum] | several | - | - | -
KLMA_40337_export sp to cytosol | KLMA_40337_sp [endoplasmic reticulum] → KLMA 40337 sp [cytoplasm] | several | - | - | -
KLMA_40337_OG_M1_M9_Survaliancecplx formation of misfoled protein_Yos9p_Hrd1p_Hrd3p | 8 Ubiquitin for Transfer [cytoplasm] + KLMA_40337_OG_M1_M9_misf_G5 [endoplasmic reticulum] → 8 Ubiquitin [cytoplasm] + KLMA 40337 OG M1 M9 misf G6 [cytoplasm] | several | - | - | -
KLMA 40337 OG M1 M9 ERAD sec Dsk2p Rad23p Png1p Uba1p complex | KLMA 40337 OG M1 M9 misf G6 [cytoplasm] → 4 N-acetyl-alpha-D-glucosamine 1-phosphate [cytoplasm] + 15 D-mannose [endoplasmic reticulum] + KLMA 40337 misfolding [cytoplasm] | several | - | - | -
KLMA 40337 OG M1 M8 GNG G4 GOG G2 mature LDSV Arf1p Sec3p Sec5p Sec6p Sec8p Sec10p Sec15p Exo70p Exo84p Sec4p Chc1p Clc1p | H2O [cytoplasm] + GTP [cytoplasm] + KLMA 40337 OG M1 M8 GNG G4 GOG G2 mature[Golgi] [Golgi] → H+ [cytoplasm] + phosphate [cytoplasm] + GDP [cytoplasm] + KLMA_40337_folding [cell envelope] | several | - | - | -
r_1696_complex_formation | KLMA_40337_folding [cell envelope] → r 1696 complex [cytoplasm] | several | - | - | -
KLMA_40343 Signal peptidase | H2O [cytoplasm] + KLMA 40343 translocate 3 [cytoplasm] → KLMA_40343 [endoplasmic reticulum] + KLMA_40343_sp [endoplasmic reticulum] | several | - | - | -
KLMA_40343_OG_EROG_Pmt2p_Pmt5p_Pmt1p_Pmt6p_Pmt4p_Pmt3p_complex ER O-glycosylation | 2 dolichyl D-mannosyl phosphate [endoplasmic reticulum] + KLMA_40343 [endoplasmic reticulum] → 2 dolichyl phosphate[endoplasmic reticulum] + KLMA_40343_OG_M1 [endoplasmic reticulum] | several | - | - | -
KLMA_40343_OG_M1_ERNG_NG_OSTC_complex ER N-glycosylation | 4 Glucose(3)Mannose(9)GlucoseNAc(2)-PP-dolichol [endoplasmic reticulum] + KLMA_40343_OG_M1 [endoplasmic reticulum] → 4 dolichyl phosphate[endoplasmic reticulum] + KLMA_40343_OG_M1_G3M9 [endoplasmic reticulum] | several | - | - | -
KLMA_40343_export sp to cytosol | KLMA_40343_sp [endoplasmic reticulum] → KLMA 40343 sp [cytoplasm] | several | - | - | -
KLMA_40343_OG_M1_M9_Survaliancecplx formation of misfoled protein_Yos9p_Hrd1p_Hrd3p | 8 Ubiquitin for Transfer [cytoplasm] + KLMA_40343_OG_M1_M9_misf_G5 [endoplasmic reticulum] → 8 Ubiquitin [cytoplasm] + KLMA 40343 OG M1 M9 misf G6 [cytoplasm] | several | - | - | -
KLMA 40343 OG M1 M9 ERAD sec Dsk2p Rad23p Png1p Uba1p complex | KLMA 40343 OG M1 M9 misf G6 [cytoplasm] → 8 N-acetyl-alpha-D-glucosamine 1-phosphate [cytoplasm] + 30 D-mannose [endoplasmic reticulum] + KLMA 40343 misfolding [cytoplasm] | several | - | - | -
KLMA 40343 OG M1 M8 GNG G4 GOG G2 mature GLER COPI formation Arf1p Gea1p Gea2p Rer1p Erd2p Cop1p Sec26p Sec27p Sec21p Ret2p Sec28p Ret3p | 2 H2O [cytoplasm] + 2 GTP [cytoplasm] + KLMA 40343 OG M1 M8 GNG G4 GOG G2 mature[Golgi] [Golgi] → 2 H+ [cytoplasm] + 2 phosphate [cytoplasm] + 2 GDP [cytoplasm] + KLMA 40343 OG M1 M8 GNG G4 GOG G2 mature COPI G1 [cytoplasm] | several | - | - | -
KLMA 40343 OG M1 M8 GNG G4 GOG G2 mature GLER COPI uncoating and fission Rer1p Ret2p Cop1p Sec27p Sec21p Bet1p | KLMA 40343 OG M1 M8 GNG G4 GOG G2 mature COPI G1 [cytoplasm] → KLMA_40343_mature [endoplasmic reticulum] | several | - | - | -
Importing KLMA_40344 into n | KLMA 40344 peptide [cytoplasm] → KLMA 40344 peptide [nucleus] | several | - | - | -
export KLMA_40344 subunit from n | KLMA 40344 subunit [nucleus] → KLMA 40344 subunit [cytoplasm] | several | - | - | -
KLMA_40359 Signal peptidase | H2O [cytoplasm] + KLMA 40359 translocate 3 [cytoplasm] → KLMA_40359 [endoplasmic reticulum] + KLMA_40359_sp [endoplasmic reticulum] | several | - | - | -
KLMA_40359_OG_EROG_Pmt2p_Pmt5p_Pmt1p_Pmt6p_Pmt4p_Pmt3p_complex ER O-glycosylation | dolichyl D-mannosyl phosphate [endoplasmic reticulum] + KLMA_40359 [endoplasmic reticulum] → dolichyl phosphate[endoplasmic reticulum] + KLMA_40359_OG_M1 [endoplasmic reticulum] | several | - | - | -
KLMA_40359_OG_M1_ERNG_NG_OSTC_complex ER N-glycosylation | 2 Glucose(3)Mannose(9)GlucoseNAc(2)-PP-dolichol [endoplasmic reticulum] + KLMA_40359_OG_M1 [endoplasmic reticulum] → 2 dolichyl phosphate[endoplasmic reticulum] + KLMA_40359_OG_M1_G3M9 [endoplasmic reticulum] | several | - | - | -
KLMA_40359_export sp to cytosol | KLMA_40359_sp [endoplasmic reticulum] → KLMA 40359 sp [cytoplasm] | several | - | - | -
KLMA_40359_OG_M1_M9_Survaliancecplx formation of misfoled protein_Yos9p_Hrd1p_Hrd3p | 8 Ubiquitin for Transfer [cytoplasm] + KLMA_40359_OG_M1_M9_misf_G5 [endoplasmic reticulum] → 8 Ubiquitin [cytoplasm] + KLMA 40359 OG M1 M9 misf G6 [cytoplasm] | several | - | - | -
KLMA 40359 OG M1 M9 ERAD sec Dsk2p Rad23p Png1p Uba1p complex | KLMA 40359 OG M1 M9 misf G6 [cytoplasm] → 4 N-acetyl-alpha-D-glucosamine 1-phosphate [cytoplasm] + 15 D-mannose [endoplasmic reticulum] + KLMA 40359 misfolding [cytoplasm] | several | - | - | -
KLMA 40359 OG M1 M8 GNG G4 GOG G2 mature HDSVI Arf1p Pep12p Swa2p Chc1p Clc1p Apl4p Apl2p Apm1p Aps1p | H2O [cytoplasm] + GTP [cytoplasm] + KLMA 40359 OG M1 M8 GNG G4 GOG G2 mature[Golgi] [Golgi] → H+ [cytoplasm] + phosphate [cytoplasm] + GDP [cytoplasm] + KLMA_40359_OG_M1_M8_GNG_G4_GOG_G2_mature [cell envelope] | several | - | - | -
KLMA 40359 OG M1 M8 GNG G4 GOG G2 mature HDSVII Vps1p Chc1p Clc1p | H2O [cytoplasm] + GTP [cytoplasm] + KLMA_40359_OG_M1_M8_GNG_G4_GOG_G2_mature [cell envelope] → H+ [cytoplasm] + phosphate [cytoplasm] + GDP [cytoplasm] + KLMA 40359 folding [extracellular] | several | - | - | -
r_0744_1_complex_formation | KLMA 40359 folding [extracellular] → r 0744 1 complex [cytoplasm] | several | - | - | -
KLMA_40361 Signal peptidase | H2O [cytoplasm] + KLMA 40361 translocate 3 [cytoplasm] → KLMA_40361 [endoplasmic reticulum] + KLMA_40361_sp [endoplasmic reticulum] | several | - | - | -
KLMA_40361_OG_EROG_Pmt2p_Pmt5p_Pmt1p_Pmt6p_Pmt4p_Pmt3p_complex ER O-glycosylation | dolichyl D-mannosyl phosphate [endoplasmic reticulum] + KLMA_40361 [endoplasmic reticulum] → dolichyl phosphate[endoplasmic reticulum] + KLMA_40361_OG_M1 [endoplasmic reticulum] | several | - | - | -
KLMA_40361_export sp to cytosol | KLMA_40361_sp [endoplasmic reticulum] → KLMA 40361 sp [cytoplasm] | several | - | - | -
KLMA_40361_OG_M1_Survaliancecplx formation of misfoled protein_Yos9p_Hrd1p_Hrd3p | 8 Ubiquitin for Transfer [cytoplasm] + KLMA_40361_OG_M1_misf_G5 [endoplasmic reticulum] → 8 Ubiquitin [cytoplasm] + KLMA 40361 OG M1 misf G6 [cytoplasm] | several | - | - | -
KLMA 40361 OG M1 ERAD sec Dsk2p Rad23p Png1p Uba1p complex | KLMA 40361 OG M1 misf G6 [cytoplasm] → D-mannose [endoplasmic reticulum] + KLMA 40361 misfolding [cytoplasm] | several | - | - | -
KLMA 40361 OG M1 GOG G2 mature LDSV Arf1p Sec3p Sec5p Sec6p Sec8p Sec10p Sec15p Exo70p Exo84p Sec4p Chc1p Clc1p | H2O [cytoplasm] + GTP [cytoplasm] + KLMA 40361 OG M1 GOG G2 mature[Golgi] [Golgi] → H+ [cytoplasm] + phosphate [cytoplasm] + GDP [cytoplasm] + KLMA_40361_folding [cell envelope] | several | - | - | -
r_1631_5_fwd_complex_formation | KLMA_40361_folding [cell envelope] → r 1631 5 fwd complex [cytoplasm] | several | - | - | -
r_1631_5_rvs_complex_formation | KLMA_40361_folding [cell envelope] → r 1631 5 rvs complex [cytoplasm] | several | - | - | -
KLMA_40368_Post_translation_PSTA_sec_BIP_NEFS_complex | 9 ATP [cytoplasm] + 9 H2O [cytoplasm] + KLMA 40368 translocate 3 [cytoplasm] → 9 H+ [cytoplasm] + 9 ADP [cytoplasm] + 9 phosphate [cytoplasm] + KLMA_40368 [endoplasmic reticulum] | several | - | - | -
KLMA_40368_DSB_OG_M1_M9_Survaliancecplx formation of misfoled protein_Yos9p_Hrd1p_Hrd3p | 8 Ubiquitin for Transfer [cytoplasm] + KLMA_40368_DSB_OG_M1_M9_misf_G5 [endoplasmic reticulum] → 8 Ubiquitin [cytoplasm] + KLMA 40368 DSB OG M1 M9 misf G6 [cytoplasm] | several | - | - | -
KLMA 40368 DSB OG M1 M9 ERAD sec Dsk2p Rad23p Png1p Uba1p complex | KLMA 40368 DSB OG M1 M9 misf G6 [cytoplasm] → 2 N-acetyl-alpha-D-glucosamine 1-phosphate [cytoplasm] + 8 D-mannose [endoplasmic reticulum] + KLMA 40368 misfolding [cytoplasm] | several | - | - | -
KLMA 40368 DSB OG M1 M8 GNG G4 GOG G2 mature transportFromGolgiToOthercompartment | KLMA 40368 DSB OG M1 M8 GNG G4 GOG G2 mature[Golgi] [Golgi] → KLMA 40368 folding [peroxisome] | several | - | - | -
r_0716_fwd_complex_formation | KLMA 40368 folding [peroxisome] → r 0716 fwd complex [cytoplasm] | several | - | - | -
r_0716_rvs_complex_formation | KLMA 40368 folding [peroxisome] → r 0716 rvs complex [cytoplasm] | several | - | - | -
KLMA_40391 Signal peptidase | H2O [cytoplasm] + KLMA 40391 translocate 3 [cytoplasm] → KLMA_40391 [endoplasmic reticulum] + KLMA_40391_sp [endoplasmic reticulum] | several | - | - | -
KLMA_40391_ERNG_NG_OSTC_complex ER N-glycosylation | 3 Glucose(3)Mannose(9)GlucoseNAc(2)-PP-dolichol [endoplasmic reticulum] + KLMA_40391 [endoplasmic reticulum] → 3 dolichyl phosphate[endoplasmic reticulum] + KLMA_40391_G3M9 [endoplasmic reticulum] | several | - | - | -
KLMA_40391_export sp to cytosol | KLMA_40391_sp [endoplasmic reticulum] → KLMA 40391 sp [cytoplasm] | several | - | - | -
KLMA_40391_M9_Survaliancecplx formation of misfoled protein_Yos9p_Hrd1p_Hrd3p | 8 Ubiquitin for Transfer [cytoplasm] + KLMA_40391_M9_misf_G5 [endoplasmic reticulum] → 8 Ubiquitin [cytoplasm] + KLMA 40391 M9 misf G6 [cytoplasm] | several | - | - | -
KLMA 40391 M9 ERAD sec Dsk2p Rad23p Png1p Uba1p complex | KLMA 40391 M9 misf G6 [cytoplasm] → 6 N-acetyl-alpha-D-glucosamine 1-phosphate [cytoplasm] + 21 D-mannose [endoplasmic reticulum] + KLMA 40391 misfolding [cytoplasm] | several | - | - | -
KLMA 40391 M8 GNG G4 mature transportFromGolgiToOthercompartment | KLMA 40391 M8 GNG G4 mature[Golgi] [Golgi] → KLMA 40391 folding [cytoplasm] | several | - | - | -
Importing KLMA_40404 into m | KLMA 40404 peptide [cytoplasm] → KLMA 40404 peptide [mitochondrion] | several | - | - | -
export KLMA_40404 subunit from m | KLMA 40404 subunit [mitochondrion] → KLMA 40404 subunit [cytoplasm] | several | - | - | -
KLMA_40417_Post_translation_PSTA_sec_BIP_NEFS_complex | 21 ATP [cytoplasm] + 21 H2O [cytoplasm] + KLMA 40417 translocate 3 [cytoplasm] → 21 H+ [cytoplasm] + 21 ADP [cytoplasm] + 21 phosphate [cytoplasm] + KLMA_40417 [endoplasmic reticulum] | several | - | - | -
KLMA_40417_Survaliancecplx formation of misfoled protein_Yos9p_Hrd1p_Hrd3p | 8 Ubiquitin for Transfer [cytoplasm] + KLMA_40417_misf_G5 [endoplasmic reticulum] → 8 Ubiquitin [cytoplasm] + KLMA 40417 misf G6 [cytoplasm] | several | - | - | -
KLMA 40417 mature LDSV Arf1p Sec3p Sec5p Sec6p Sec8p Sec10p Sec15p Exo70p Exo84p Sec4p Chc1p Clc1p | H2O [cytoplasm] + GTP [cytoplasm] + KLMA 40417 mature[Golgi] [Golgi] → H+ [cytoplasm] + phosphate [cytoplasm] + GDP [cytoplasm] + KLMA_40417_folding [cell envelope] | several | - | - | -
r_0177_10_complex_formation | KLMA_40417_folding [cell envelope] → r 0177 10 complex [cytoplasm] | several | - | - | -
KLMA_40419_Post_translation_PSTA_sec_BIP_NEFS_complex | 8 ATP [cytoplasm] + 8 H2O [cytoplasm] + KLMA 40419 translocate 3 [cytoplasm] → 8 H+ [cytoplasm] + 8 ADP [cytoplasm] + 8 phosphate [cytoplasm] + KLMA_40419 [endoplasmic reticulum] | several | - | - | -
KLMA_40419_Survaliancecplx formation of misfoled protein_Yos9p_Hrd1p_Hrd3p | 8 Ubiquitin for Transfer [cytoplasm] + KLMA_40419_misf_G5 [endoplasmic reticulum] → 8 Ubiquitin [cytoplasm] + KLMA 40419 misf G6 [cytoplasm] | several | - | - | -
KLMA 40419 mature LDSV Arf1p Sec3p Sec5p Sec6p Sec8p Sec10p Sec15p Exo70p Exo84p Sec4p Chc1p Clc1p | H2O [cytoplasm] + GTP [cytoplasm] + KLMA 40419 mature[Golgi] [Golgi] → H+ [cytoplasm] + phosphate [cytoplasm] + GDP [cytoplasm] + KLMA_40419_folding [cell envelope] | several | - | - | -
r_1328_complex_formation | KLMA_40419_folding [cell envelope] → r 1328 complex [cytoplasm] | several | - | - | -
r_1353_1_complex_formation | KLMA_40419_folding [cell envelope] → r 1353 1 complex [cytoplasm] | several | - | - | -
KLMA_40436 Signal peptidase | H2O [cytoplasm] + KLMA 40436 translocate 3 [cytoplasm] → KLMA_40436 [endoplasmic reticulum] + KLMA_40436_sp [endoplasmic reticulum] | several | - | - | -
KLMA_40436_OG_EROG_Pmt2p_Pmt5p_Pmt1p_Pmt6p_Pmt4p_Pmt3p_complex ER O-glycosylation | dolichyl D-mannosyl phosphate [endoplasmic reticulum] + KLMA_40436 [endoplasmic reticulum] → dolichyl phosphate[endoplasmic reticulum] + KLMA_40436_OG_M1 [endoplasmic reticulum] | several | - | - | -
KLMA_40436_OG_M1_ERNG_NG_OSTC_complex ER N-glycosylation | Glucose(3)Mannose(9)GlucoseNAc(2)-PP-dolichol [endoplasmic reticulum] + KLMA_40436_OG_M1 [endoplasmic reticulum] → dolichyl phosphate[endoplasmic reticulum] + KLMA_40436_OG_M1_G3M9 [endoplasmic reticulum] | several | - | - | -
KLMA_40436_export sp to cytosol | KLMA_40436_sp [endoplasmic reticulum] → KLMA 40436 sp [cytoplasm] | several | - | - | -
KLMA_40436_OG_M1_M9_Survaliancecplx formation of misfoled protein_Yos9p_Hrd1p_Hrd3p | 8 Ubiquitin for Transfer [cytoplasm] + KLMA_40436_OG_M1_M9_misf_G5 [endoplasmic reticulum] → 8 Ubiquitin [cytoplasm] + KLMA 40436 OG M1 M9 misf G6 [cytoplasm] | several | - | - | -
KLMA 40436 OG M1 M9 ERAD sec Dsk2p Rad23p Png1p Uba1p complex | KLMA 40436 OG M1 M9 misf G6 [cytoplasm] → 2 N-acetyl-alpha-D-glucosamine 1-phosphate [cytoplasm] + 8 D-mannose [endoplasmic reticulum] + KLMA 40436 misfolding [cytoplasm] | several | - | - | -
KLMA 40436 OG M1 M8 GNG G4 GOG G2 mature LDSV Arf1p Sec3p Sec5p Sec6p Sec8p Sec10p Sec15p Exo70p Exo84p Sec4p Chc1p Clc1p | H2O [cytoplasm] + GTP [cytoplasm] + KLMA 40436 OG M1 M8 GNG G4 GOG G2 mature[Golgi] [Golgi] → H+ [cytoplasm] + phosphate [cytoplasm] + GDP [cytoplasm] + KLMA_40436_folding [cell envelope] | several | - | - | -
r_0321_complex_formation | KLMA_40436_folding [cell envelope] → r 0321 complex [cytoplasm] | several | - | - | -
KLMA_40445 Signal peptidase | H2O [cytoplasm] + KLMA 40445 translocate 3 [cytoplasm] → KLMA_40445 [endoplasmic reticulum] + KLMA_40445_sp [endoplasmic reticulum] | several | - | - | -
KLMA_40445_ERNG_NG_OSTC_complex ER N-glycosylation | 6 Glucose(3)Mannose(9)GlucoseNAc(2)-PP-dolichol [endoplasmic reticulum] + KLMA_40445 [endoplasmic reticulum] → 6 dolichyl phosphate[endoplasmic reticulum] + KLMA_40445_G3M9 [endoplasmic reticulum] | several | - | - | -
KLMA_40445_export sp to cytosol | KLMA_40445_sp [endoplasmic reticulum] → KLMA 40445 sp [cytoplasm] | several | - | - | -
KLMA 40445 M9 ERADM sec Sbh1p Sss1p Ssh1p Cdc48p Ubx2p Ufd1p Npl4p complex | 8 Ubiquitin for Transfer [cytoplasm] + KLMA_40445_M9_misf_G5 [endoplasmic reticulum] → 8 Ubiquitin [cytoplasm] + KLMA 40445 M9 misf G6 [cytoplasm] | several | - | - | -
KLMA 40445 M9 ERAD sec Dsk2p Rad23p Png1p Uba1p complex | KLMA 40445 M9 misf G6 [cytoplasm] → 12 N-acetyl-alpha-D-glucosamine 1-phosphate [cytoplasm] + 42 D-mannose [endoplasmic reticulum] + KLMA 40445 misfolding [cytoplasm] | several | - | - | -
KLMA 40445 M8 GNG G4 mature GLER COPI formation Arf1p Gea1p Gea2p Rer1p Erd2p Cop1p Sec26p Sec27p Sec21p Ret2p Sec28p Ret3p | 2 H2O [cytoplasm] + 2 GTP [cytoplasm] + KLMA 40445 M8 GNG G4 mature[Golgi] [Golgi] → 2 H+ [cytoplasm] + 2 phosphate [cytoplasm] + 2 GDP [cytoplasm] + KLMA 40445 M8 GNG G4 mature COPI G1 [cytoplasm] | several | - | - | -
KLMA 40445 M8 GNG G4 mature GLER COPI uncoating and fission Rer1p Ret2p Cop1p Sec27p Sec21p Bet1p | KLMA 40445 M8 GNG G4 mature COPI G1 [cytoplasm] → KLMA_40445_mature [endoplasmic reticulum] | several | - | - | -
KLMA_40445_M8_GNG_G4_mature_GLER3_final demand | KLMA_40445_mature [endoplasmic reticulum] → KLMA_40445_folding [endoplasmic reticulum membrane] | several | - | - | -
r_1059_complex_formation | KLMA_40445_folding [endoplasmic reticulum membrane] → r 1059 complex [cytoplasm] | several | - | - | -
KLMA_40459 Signal peptidase | H2O [cytoplasm] + KLMA 40459 translocate 3 [cytoplasm] → KLMA_40459 [endoplasmic reticulum] + KLMA_40459_sp [endoplasmic reticulum] | several | - | - | -
KLMA_40459_export sp to cytosol | KLMA_40459_sp [endoplasmic reticulum] → KLMA 40459 sp [cytoplasm] | several | - | - | -
KLMA_40459_ERADM_sec_Sbh1p_Sss1p_Ssh1p_Cdc48p_Ubx2p_Ufd1p_Npl4p_complex | 8 Ubiquitin for Transfer [cytoplasm] + KLMA_40459_misf_G5 [endoplasmic reticulum] → 8 Ubiquitin [cytoplasm] + KLMA 40459 misf G6 [cytoplasm] | several | - | - | -
KLMA 40459 mature GLER COPI formation Arf1p Gea1p Gea2p Rer1p Erd2p Cop1p Sec26p Sec27p Sec21p Ret2p Sec28p Ret3p | 2 H2O [cytoplasm] + 2 GTP [cytoplasm] + KLMA 40459 mature[Golgi] [Golgi] → 2 H+ [cytoplasm] + 2 phosphate [cytoplasm] + 2 GDP [cytoplasm] + KLMA 40459 mature COPI G1 [cytoplasm] | several | - | - | -
KLMA 40459 mature GLER COPI uncoating and fission Rer1p Ret2p Cop1p Sec27p Sec21p Bet1p | KLMA 40459 mature COPI G1 [cytoplasm] → KLMA_40459_mature [endoplasmic reticulum] | several | - | - | -
KLMA_40459_mature_GLER3_final demand | KLMA_40459_mature [endoplasmic reticulum] → KLMA_40459_folding [endoplasmic reticulum membrane] | several | - | - | -
r_1223_20_complex_formation | KLMA_40459_folding [endoplasmic reticulum membrane] → r 1223 20 complex [cytoplasm] | several | - | - | -
r_1225_20_complex_formation | KLMA_40459_folding [endoplasmic reticulum membrane] → r 1225 20 complex [cytoplasm] | several | - | - | -
r_1227_19_complex_formation | KLMA_40459_folding [endoplasmic reticulum membrane] → r 1227 19 complex [cytoplasm] | several | - | - | -
r_1229_19_complex_formation | KLMA_40459_folding [endoplasmic reticulum membrane] → r 1229 19 complex [cytoplasm] | several | - | - | -
r_1231_19_complex_formation | KLMA_40459_folding [endoplasmic reticulum membrane] → r 1231 19 complex [cytoplasm] | several | - | - | -
r_1280_19_complex_formation | KLMA_40459_folding [endoplasmic reticulum membrane] → r 1280 19 complex [cytoplasm] | several | - | - | -
r_1287_19_complex_formation | KLMA_40459_folding [endoplasmic reticulum membrane] → r 1287 19 complex [cytoplasm] | several | - | - | -
r_1290_19_complex_formation | KLMA_40459_folding [endoplasmic reticulum membrane] → r 1290 19 complex [cytoplasm] | several | - | - | -
r_1300_18_complex_formation | KLMA_40459_folding [endoplasmic reticulum membrane] → r 1300 18 complex [cytoplasm] | several | - | - | -